Inositol phosphate metabolism in Bacillus subtilis str 168
Subsystem of AGORA2 Bacillus subtilis str 168, a genome-scale metabolic model of Bacillus subtilis str 168, version 2.01. It holds 10 reactions and 7 genes.

1. Myo-Inositol 1-Phosphatase (MI1PP), EC 3.1.3.25
   Water + 1D-myo-inositol 1-phosphate(2-) → myo-inositol + hydrogenphosphate  (cytosol)
   Genes: g.423.peg.724
   Rhea 27673; KEGG R01185; MetaNetX MNXR101570

2. inositol 2 dehydrogenase (INS2D), EC 1.1.1.18
   myo-inositol + Nicotinamide adenine dinucleotide → 2-Inosose + proton + Nicotinamide adenine dinucleotide - reduced  (cytosol)
   Genes: g.423.peg.4241
   MetaNetX MNXR3109

3. 2-Inosose dehydratase (2INSD), EC 4.2.1.44
   2-Inosose → D-2,3-Diketo 4-deoxy-epi-inositol + Water  (cytosol)
   Genes: g.423.peg.3639
   MetaNetX MNXR73960

4. D-2,3-Diketo 4-deoxy-epi-inositol dehydratase (DKDID), EC 3.7.1
   D-2,3-Diketo 4-deoxy-epi-inositol + Water → 2-deoxy-5-keto-D-gluconic acid + proton  (cytosol)
   Genes: g.423.peg.3516
   MetaNetX MNXR87216

5. 5-deoxy-glucuronate isomerase (EC 5.3.1.-) (5DGCLURI), EC 5.3.1.30
   5-Deoxy glucuronic acid ⇌ 2-deoxy-5-keto-D-gluconic acid  (cytosol)
   Genes: g.423.peg.3240
   MetaNetX MNXR18179

6. 2-Deoxy-5-Keto-D-gluconate kinase (D5KGK), EC 2.7.1.92
   ATP + 2-deoxy-5-keto-D-gluconic acid → ADP + 6-phosphonato-5-dehydro-2-deoxy-D-gluconate(3-) + proton  (cytosol)
   Genes: g.423.peg.3821 and g.423.peg.3240
   MetaNetX MNXR8291

7. 2-Deoxy-5-keto-D-gluconate 6-phosphate aldolase (D5KGPA), EC 4.1.2.29
   6-phosphonato-5-dehydro-2-deoxy-D-gluconate(3-) → Dihydroxyacetone phosphate + 3-oxopropanoate  (cytosol)
   Genes: g.423.peg.3717
   MetaNetX MNXR7164

8. D-2,3-Dikety 4-deoxy-epi-inisitol dehydratase (DKDID2), EC 3.7.1.22
   D-2,3-Diketo 4-deoxy-epi-inositol + Water → 5-Deoxy glucuronic acid + proton  (cytosol)
   Genes: g.423.peg.3516
   MetaNetX MNXR75503

9. Myo-Inositol 3-Phosphatase (MI3PP), EC 3.1.3.25
   Water + 1D-myo-inositol 3-phosphate(2-) → myo-inositol + hydrogenphosphate  (cytosol)
   Genes: g.423.peg.724
   Rhea 30742; KEGG R01187; MetaNetX MNXR101574

10. Myo-Inositol 4-Phosphatase (MI4PP), EC 3.1.3.25
   Water + 1D-myo-inositol 4-phosphate(2-) → myo-inositol + hydrogenphosphate  (cytosol)
   Genes: g.423.peg.724
   Rhea 30738; KEGG R01186; MetaNetX MNXR101579